One subsystem of F_prausnitzii_A2165 (cumbof/muODE), a genome-scale metabolic model of an organism or community that the file does not name: 11 reactions and 5 genes.

- NAD + D-erythro-3-Methylmalate → CO2 + NADH + 2-Oxobutyrate in the cytosol. (2R,3S)-3-methylmalate:NAD+ oxidoreductase (EC 1.1.1.85), encoded by CP022479_1_2395.
- 2-Oxoglutarate + L-Leucine ⇌ L-Glutamate + 4MOP in the cytosol. L-Leucine:2-oxoglutarate aminotransferase (EC 2.6.1.42), encoded by CP022479_1_1668.
- 2-Oxoglutarate + L-Valine ⇌ L-Glutamate + 3-Methyl-2-oxobutanoate in the cytosol. L-Valine:2-oxoglutarate aminotransferase (EC 2.6.1.42), encoded by CP022479_1_1668.
- 2-Oxoglutarate + L-Isoleucine ⇌ L-Glutamate + 3MOP in the cytosol. L-Isoleucine:2-oxoglutarate aminotransferase (EC 2.6.1.42), encoded by CP022479_1_1668.
- H2O + Acetyl-CoA + 3-Methyl-2-oxobutanoate → H+ + CoA + 2-Isopropylmalate in the cytosol. acetyl-CoA:3-methyl-2-oxobutanoate C-acetyltransferase (thioester-hydrolysing, carboxymethyl-forming) (EC 2.3.3.13), encoded by CP022479_1_2392.
- 2-Isopropylmalate ⇌ H2O + 2-Isopropylmaleate in the cytosol. 2-Isopropylmalate hydro-lyase (EC 4.2.1.33), encoded by CP022479_1_2393 and CP022479_1_2394.
- 3-Isopropylmalate ⇌ H2O + 2-Isopropylmaleate in the cytosol. 3-Isopropylmalate hydro-lyase (EC 4.2.1.33), encoded by CP022479_1_2393 and CP022479_1_2394.
- 2-Isopropylmalate ⇌ 3-Isopropylmalate in the cytosol. 3-isopropylmalate dehydratase (EC 4.2.1.33), encoded by CP022479_1_2393 and CP022479_1_2394.
- NAD + 3-Isopropylmalate ⇌ H+ + NADH + 2-isopropyl-3-oxosuccinate in the cytosol. 3-Isopropylmalate:NAD+ oxidoreductase (EC 1.1.1.85), encoded by CP022479_1_2395.
- H+ + 2-isopropyl-3-oxosuccinate → CO2 + 4MOP in the cytosol. 2-Oxo-4-methyl-3-carboxypentanoate decarboxylation (EC 1.1.1.85), no gene assigned.
- NAD + 3-Isopropylmalate → CO2 + NADH + 4MOP in the cytosol. 3-isopropylmalate dehydrogenase (EC 1.1.1.85), encoded by CP022479_1_2395.

Genes: CP022479_1_2395, CP022479_1_1668, CP022479_1_2392, CP022479_1_2393, CP022479_1_2394

Subsystem: L-leucine biosynthesis